1950931.0 (lanl/friendlyNets): genome-scale metabolic model of Clostridiales bacterium UBA738
File 1950931.0.xml in the GitHub repository lanl/friendlyNets.

The model has 855 reactions, 843 metabolites and 419 genes. Metabolites by compartment: cytosol 751, extracellular space 92.
The model file names no subsystems; reactions are grouped by the subsystem or pathway that their identifiers have in BiGG, VMH, KEGG or MetaCyc, so a group may be only a fragment of its pathway.

Subsystems (reactions, genes):
- Reactions with no subsystem: 211, 106
- Transport: 101, 71
- Exchange and demand reactions: 95, 0
- Purine metabolism: 57, 31
- Pyrimidine metabolism: 52, 26
- Porphyrin and chlorophyll metabolism: 31, 24
- Cysteine and methionine metabolism: 15, 15
- Nicotinate and nicotinamide metabolism: 14, 10
- Glycine, serine and threonine metabolism: 14, 13
- Glycolysis / Gluconeogenesis: 11, 16
- Lysine biosynthesis: 11, 4
- Alanine, aspartate and glutamate metabolism: 11, 18
- Galactose metabolism: 11, 8
- One carbon pool by folate: 10, 7
- Terpenoid backbone biosynthesis: 10, 4
- Ubiquinone and other terpenoid-quinone biosynthesis: 10, 3
- Folate biosynthesis: 9, 6
- Thiamine metabolism: 9, 4
- Amino sugar and nucleotide sugar metabolism: 9, 6
- Starch and sucrose metabolism: 8, 10
- Pantothenate and CoA biosynthesis: 7, 5
- Propanoate metabolism: 7, 13
- Fatty acid elongation: 6, 2
- Pyruvate metabolism: 6, 7
- Arginine and proline metabolism: 5, 5
- Histidine metabolism: 5, 5
- Fructose and mannose metabolism: 5, 4
- Valine, leucine and isoleucine biosynthesis: 5, 3
- Pentose phosphate pathway: 5, 3
- Citrate cycle (TCA cycle): 5, 6
- Valine, leucine and isoleucine degradation: 4, 5
- Biotin metabolism: 4, 1
- Peptidoglycan biosynthesis: 4, 2
- Methane metabolism: 3, 6
- Glycerophospholipid metabolism: 3, 1
- superpathway of chorismate metabolism: 3, 1
- ubiquinol-8 biosynthesis (eukaryotic): 3, 0
- glycine biosynthesis II: 3, 0
- mevalonate pathway III (archaea): 3, 0
- Glyoxylate and dicarboxylate metabolism: 2, 2
- Taurine and hypotaurine metabolism: 2, 3
- Phenylalanine metabolism: 2, 7
- Riboflavin metabolism: 2, 1
- Butanoate metabolism: 2, 3
- Nitrogen metabolism: 2, 3
- Vitamin B6 metabolism: 2, 3
- Lysine degradation: 2, 2
- Fatty acid biosynthesis: 2, 1
- adenosylcobalamin biosynthesis II (aerobic): 2, 1
- aerobic respiration I (cytochrome c): 2, 2
- Synthesis and degradation of ketone bodies: 2, 2
- Glycerolipid metabolism: 2, 5
- D-Glutamine and D-glutamate metabolism: 2, 2
- Tryptophan metabolism: 2, 1
- molybdenum cofactor biosynthesis: 2, 2
- bis(guanylyl molybdenum cofactor) biosynthesis: 2, 1
- glycine betaine biosynthesis IV (from glycine): 2, 0
- L-histidine degradation II: 2, 0
- L-methionine biosynthesis I: 2, 0
- S-adenosyl-L-methionine cycle I: 1, 1
- (aminomethyl)phosphonate degradation: 1, 1
- Fatty Acid Degradation: 1, 2
- mixed acid fermentation: 1, 1
- L-lysine biosynthesis I: 1, 1
- citrate lyase activation: 1, 1
- Carbon fixation in photosynthetic organisms: 1, 1
- Phenylalanine, tyrosine and tryptophan biosynthesis: 1, 1
- Glutathione metabolism: 1, 3
- ATP biosynthesis: 1, 5
- vancomycin resistance I: 1, 1
- Sulfur metabolism: 1, 1
- enterobacterial common antigen biosynthesis: 1, 1
- Selenocompound metabolism: 1, 1
- D-Alanine metabolism: 1, 1
- Carbon fixation pathways in prokaryotes: 1, 1
- Lipopolysaccharide biosynthesis: 1, 1
- 9-decynoate biosynthesis: 1, 1
- sedoheptulose bisphosphate bypass: 1, 2
- thiamine diphosphate biosynthesis I (E. coli): 1, 1
- guanylyl molybdenum cofactor biosynthesis: 1, 1
- S-methyl-5'-thioadenosine degradation III: 1, 1
- bis(tungstenpterin) cofactor biosynthesis: 1, 2
- glycogen degradation I: 1, 1
- L-lysine degradation VII: 1, 0
- poly(ribitol phosphate) wall teichoic acid biosynthesis I (B. subtilis): 1, 0
- choline-O-sulfate degradation: 1, 0
- rubber biosynthesis: 1, 0
- pyridoxal 5'-phosphate biosynthesis II: 1, 0
- L-cysteine degradation II: 1, 0

Biomass reaction biomass: 0.00719528 Siroheme + 0.00719528 Mn2+ + 0.0544956 L-Tryptophan + 0.00309563 glycerol teichoic acid (n=45), linked, unsubstituted + 0.0251172 Phosphatidylglycerol dioctadecanoyl + 0.00719528 Sulfate + 0.00309563 Stearoyllipoteichoic acid (n=24), linked, glucose substituted + 0.00719528 Heme + 0.0251172 Stearoylcardiolipin (B. subtilis) + 0.00309563 glycerol teichoic acid (n=45), linked, D-ala substituted + 0.00309563 Peptidoglycan polymer (n subunits) + 0.00309563 tcam + 0.00719528 Ca2+ + 0.00719528 GSH + 0.00719528 Zn2+ + 0.00309563 Stearoyllipoteichoic acid (n=24), linked, D-alanine substituted + 0.00719528 Cl- + 0.00309563 glycerol teichoic acid (n=45), linked, glucose substituted + 0.0116907 dGTP + 0.00719528 S-Adenosyl-L-methionine + 0.409331 Glycine + 0.176189 L-Phenylalanine + RNA transcription + Protein biosynthesis + 0.161028 L-Proline + 0.00719528 Calomide + 0.00719528 Tetrahydrofolate + 0.00719528 FAD + 0.0151845 TTP + 0.0424026 GTP + 0.11104 L-Tyrosine + 0.186842 L-Threonine + 0.00309563 Stearoyllipoteichoic acid (n=24), linked, unsubstituted + 0.267561 L-Alanine + 0.0261242 CTP + 0.261005 L-Glutamine + 0.0251172 phosphatidylethanolamine dioctadecanoyl + 41.2914 ATP + 0.00719528 NADP + 0.056954 L-Cysteine + 0.00719528 Fe2+ + 0.00719528 BIOT + 0.193398 L-Arginine + 0.00719528 Putrescine + 0.34746 L-Leucine + 0.00719528 UDP-N-acetylglucosamine + 0.00719528 CoA + 0.00719528 ACP + 0.00719528 Spermidine + 0.00309563 Stearoyllipoteichoic acid (n=24), linked, N-acetyl-D-glucosamine + 0.148326 L-Aspartate + 0.00719528 TPP + 0.00719528 Mg + 0.00309563 Bactoprenyl diphosphate + 0.00719528 NAD + DNA replication + 0.261005 L-Glutamate + 0.0151845 dATP + 0.00719528 FMN + 0.00719528 K+ + 0.216753 L-Serine + 0.00719528 Menaquinone 8 + 0.307716 L-Valine + 0.148326 L-Asparagine + 41.257 H+ + 0.0819482 L-Histidine + 0.113498 L-Methionine + 0.0116907 dCTP + 0.00719528 Riboflavin + 0.270429 L-Isoleucine + 0.0282247 UTP + 0.00719528 5-Methyltetrahydrofolate + 0.00719528 fe3 + 0.323695 L-Lysine + 0.00719528 10-Formyltetrahydrofolate + 0.00719528 Ubiquinone-8 + 0.00719528 Co2+ + 0.00719528 Cu2+ + 0.00719528 Pyridoxal phosphate + 0.00719528 2-Demethylmenaquinone 8 => Biomass + 0.0123825 Peptidoglycan polymer (n-1 subunits) + 0.00719528 Cobinamide + 41.2498 Phosphate + 0.00719528 apo-ACP + 0.00719528 Dimethylbenzimidazole + 41.257 ADP + 45.354 H2O + 0.184897 PPi